Sulfur metabolism in Homo sapiens
Subsystem of blankName (saracardoso/Metabolic_Models), a genome-scale metabolic model of Homo sapiens. It holds 8 reactions and 7 genes.

1. MAR03861, EC 2.6.1.1
   3-sulfinoalanine + AKG + H+ -> 3-sulfinylpyruvic acid + glutamate  (cytosol)
   Genes: GOT1
   KEGG R02619

2. MAR03851
   3-sulfinylpyruvic acid + H2O -> H+ + pyruvate + sulfite  (cytosol)
   KEGG R04861; MetaNetX MNXR109172

3. MAR03866
   3-sulfinylpyruvic acid + H2O -> H+ + pyruvate + sulfite  (mitochondria)
   KEGG R04861 Closed in the default model.

4. MAR03915, EC 2.1.1.8
   SAM + THF -> 5-methyl-THF + SAH  (cytosol)
   Genes: HNMT Closed in the default model.

5. MAR04084, EC 3.1.3.7
   H2O + PAP -> AMP + Pi  (cytosol)
   Genes: BPNT2 or BPNT1
   Evidence: PMID 10224133
   KEGG R00188; MetaNetX MNXR96321

6. MAR04187, EC 3.1.3.7
   H2O + PAPS -> adenylyl sulfate + Pi  (cytosol)
   Genes: BPNT2 or BPNT1
   Evidence: PMID 10224133
   KEGG R00508; MetaNetX MNXR96322 Closed in the default model.

7. MAR04701, EC 1.5.8.4
   dimethylglycine + H+ + SAH -> SAM + sarcosine  (cytosol)
   Genes: SARDH or DMGDH
   KEGG R07243; MetaNetX MNXR110928 Closed in the default model.

8. MAR04840, EC 1.1.1.50
   H2O + H2S2O3 -> 2 H+ + H2S + sulfate  (cytosol)
   Genes: AKR1C4
   KEGG R00864; MetaNetX MNXR105387 Closed in the default model.